Glyoxylate and dicarboxylate metabolism in Gardnerella vaginalis AMD
Subsystem of 682147.3 (emmamglass/bacterialvaginosis_interactions), a genome-scale metabolic model of Gardnerella vaginalis AMD. It holds 3 reactions and 3 genes.
The model file names no subsystems; reactions are grouped by the subsystem or pathway that their identifiers have in BiGG, VMH, KEGG or MetaCyc, so a group may be only a fragment of its pathway.
Identifiers like cter:A606_04300 are KEGG genes, often of other species, which seem to stand in for this genome's matching genes.

1. Phosphoglycolate Phosphatase, Glyoxysomal, EC 3.1.3.18
   2-Phosphoglycolate + H2O => Glycolate + Phosphate  (cytosol)
   Genes: cter:A606_04300 or gva:HMPREF0424_0795

2. Formyltetrahydrofolate Hydrolase, EC 3.5.1.10
   H2O + 10-Formyltetrahydrofolate <=> Formate + H+ + Tetrahydrofolate  (cytosol)
   Genes: sali:L593_08190

3. 3-Oxalomalate Glyoxylate-Lyase (Oxaloacetate-Forming), EC 4.1.3.13
   3-Oxalomalate <=> Glyoxalate + Oxaloacetate  (cytosol)

Genes: cter:A606_04300, gva:HMPREF0424_0795, sali:L593_08190